A KEGG organism pathway
Organism: Methanococcoides orientis (Prokaryotes > Archaea > Methanobacteriota > Methanococcoides)
The steps and any description are KEGG's general ones. This genome's genes are matched to them by orthology.

Reaction sequence 1
1) 2-Oxoglutarate + Acetyl-CoA => (R)-2-Hydroxybutane-1,2,4-tricarboxylate. Acetyl-CoA + H2O + 2-Oxoglutarate <=> (R)-2-Hydroxybutane-1,2,4-tricarboxylate + CoA (R00271, EC 2.3.3.14). Catalysed by methanogen homocitrate synthase: aksA (J7W08_02750).
2) (R)-2-Hydroxybutane-1,2,4-tricarboxylate => (Z)-But-1-ene-1,2,4-tricarboxylate. (R)-2-Hydroxybutane-1,2,4-tricarboxylate <=> (Z)-But-1-ene-1,2,4-tricarboxylate + H2O (R03444, EC 4.2.1.114). Catalysed by methanogen homoaconitase large subunit: J7W08_00085; methanogen homoaconitase small subunit: J7W08_09410.
3) (Z)-But-1-ene-1,2,4-tricarboxylate => Homoisocitrate. Homoisocitrate <=> (Z)-But-1-ene-1,2,4-tricarboxylate + H2O (R04371, EC 4.2.1.114). Catalysed by methanogen homoaconitase large subunit: J7W08_00085; methanogen homoaconitase small subunit: J7W08_09410.
Alternative to steps 2-3: (R)-2-Hydroxybutane-1,2,4-tricarboxylate <=> Homoisocitrate (R09720, EC 4.2.1.114). Catalysed by methanogen homoaconitase large subunit: J7W08_00085; methanogen homoaconitase small subunit: J7W08_09410.
4) Homoisocitrate => 2-Oxoadipate. Homoisocitrate + NAD+ <=> 2-Oxoadipate + CO2 + NADH + H+ (R01934, EC 1.1.1.87). Catalysed by methanogen homoisocitrate dehydrogenase: J7W08_09400.
5) 2-Oxoadipate + Acetyl-CoA => (R)-(Homo)2-citrate. 2-Oxoadipate + Acetyl-CoA + H2O <=> (R)-(Homo)2-citrate + CoA (R08331, EC 2.3.3.-). Catalysed by methanogen homocitrate synthase: aksA.
6) (R)-(Homo)2-citrate => cis-(Homo)2-aconitate. (R)-(Homo)2-citrate <=> cis-(Homo)2-aconitate + H2O (R10392, EC 4.2.1.114). Catalysed by methanogen homoaconitase large subunit: J7W08_00085; methanogen homoaconitase small subunit: J7W08_09410.
7) cis-(Homo)2-aconitate => (-)-threo-Iso(homo)2-citrate. cis-(Homo)2-aconitate + H2O <=> (-)-threo-Iso(homo)2-citrate (R10393, EC 4.2.1.114). Catalysed by methanogen homoaconitase large subunit: J7W08_00085; methanogen homoaconitase small subunit: J7W08_09410.
Alternative to steps 6-7: (R)-(Homo)2-citrate <=> (-)-threo-Iso(homo)2-citrate (R10391, EC 4.2.1.114). Catalysed by methanogen homoaconitase large subunit: J7W08_00085; methanogen homoaconitase small subunit: J7W08_09410.
8) (-)-threo-Iso(homo)2-citrate => 2-Oxopimelate. (-)-threo-Iso(homo)2-citrate + NAD+ <=> 2-Oxopimelate + CO2 + NADH + H+ (R08214, EC 1.1.1.-). Catalysed by methanogen homoisocitrate dehydrogenase: J7W08_09400.
9) 2-Oxopimelate + Acetyl-CoA => (R)-(Homo)3-citrate. 2-Oxopimelate + Acetyl-CoA + H2O <=> (R)-(Homo)3-citrate + CoA (R08332, EC 2.3.3.-). Catalysed by methanogen homocitrate synthase: aksA.
10) (R)-(Homo)3-citrate => cis-(Homo)3-aconitate. (R)-(Homo)3-citrate <=> cis-(Homo)3-aconitate + H2O (R10395, EC 4.2.1.114). Catalysed by methanogen homoaconitase large subunit: J7W08_00085; methanogen homoaconitase small subunit: J7W08_09410.
11) cis-(Homo)3-aconitate => (-)-threo-Iso(homo)3-citrate. cis-(Homo)3-aconitate + H2O <=> (-)-threo-Iso(homo)3-citrate (R10396, EC 4.2.1.114). Catalysed by methanogen homoaconitase large subunit: J7W08_00085; methanogen homoaconitase small subunit: J7W08_09410.
Alternative to steps 10-11: (R)-(Homo)3-citrate <=> (-)-threo-Iso(homo)3-citrate (R10394, EC 4.2.1.114). Catalysed by methanogen homoaconitase large subunit: J7W08_00085; methanogen homoaconitase small subunit: J7W08_09410.
12) (-)-threo-Iso(homo)3-citrate => 2-Oxosuberate. (-)-threo-Iso(homo)3-citrate + NAD+ <=> 2-Oxosuberate + CO2 + NADH + H+ (R08215, EC 1.1.1.-). Catalysed by methanogen homoisocitrate dehydrogenase: J7W08_09400.

Reaction sequence 2
1) L-Glutamine => Carbamoyl phosphate. 2 ATP + L-Glutamine + HCO3- + H2O <=> 2 ADP + Orthophosphate + L-Glutamate + Carbamoyl phosphate (R00575, EC 6.3.5.5). Catalysed by carbamoyl-phosphate synthase large subunit: carB (J7W08_05485); carbamoyl-phosphate synthase small subunit: carA (J7W08_05480).
2) Carbamoyl phosphate => N-Carbamoyl-L-aspartate. Carbamoyl phosphate + L-Aspartate <=> Orthophosphate + N-Carbamoyl-L-aspartate (R01397, EC 2.1.3.2). Catalysed by aspartate carbamoyltransferase catalytic subunit: pyrB (J7W08_01305); aspartate carbamoyltransferase regulatory subunit: J7W08_01310.
3) N-Carbamoyl-L-aspartate => (S)-Dihydroorotate. (S)-Dihydroorotate + H2O <=> N-Carbamoyl-L-aspartate (R01993, EC 3.5.2.3). Catalysed by dihydroorotase: J7W08_03560.
4) (S)-Dihydroorotate => Orotate. (S)-Dihydroorotate + NAD+ <=> Orotate + H+ + NADH (R01869, EC 1.3.1.14). Catalysed by dihydroorotate dehydrogenase electron transfer subunit: J7W08_07230; dihydroorotate dehydrogenase (NAD+) catalytic subunit: J7W08_07235.
5) Orotate + 5-Phospho-alpha-D-ribose 1-diphosphate => Orotidine 5'-phosphate. Orotidine 5'-phosphate + Diphosphate <=> Orotate + 5-Phospho-alpha-D-ribose 1-diphosphate (R01870, EC 2.4.2.10). Catalysed by orotate phosphoribosyltransferase: J7W08_06455.
6) Orotidine 5'-phosphate => UMP. Orotidine 5'-phosphate <=> UMP + CO2 (R00965, EC 4.1.1.23). Catalysed by orotidine-5'-phosphate decarboxylase: pyrF (J7W08_06235).

Reaction sequence 3
1) 5-Amino-6-(1-D-ribitylamino)uracil => 5-Amino-5-(4-hydroxybenzyl)-6-(D-ribitylimino)-5,6-dihydrouracil. 5-Amino-6-(1-D-ribitylamino)uracil + L-Tyrosine + S-Adenosyl-L-methionine <=> 5-Amino-5-(4-hydroxybenzyl)-6-(D-ribitylimino)-5,6-dihydrouracil + Iminoglycine + L-Methionine + 5'-Deoxyadenosine (R12161, EC 2.5.1.147). Catalysed by 5-amino-6-(D-ribitylamino)uracil---L-tyrosine 4-hydroxyphenyl transferase: cofH (J7W08_07780), cofH (J7W08_07785).
2) 5-Amino-5-(4-hydroxybenzyl)-6-(D-ribitylimino)-5,6-dihydrouracil => 7,8-Didemethyl-8-hydroxy-5-deazariboflavin. 5-Amino-5-(4-hydroxybenzyl)-6-(D-ribitylimino)-5,6-dihydrouracil + S-Adenosyl-L-methionine <=> 7,8-Didemethyl-8-hydroxy-5-deazariboflavin + Ammonia + L-Methionine + 5'-Deoxyadenosine (R12162, EC 4.3.1.32). Catalysed by 7,8-didemethyl-8-hydroxy-5-deazariboflavin synthase: cofG (J7W08_07775).
3) New starting compound: (2S)-2-Phospholactate => (2S)-Lactyl-2-diphospho-5'-guanosine. (2S)-2-Phospholactate + GTP <=> (2S)-Lactyl-2-diphospho-5'-guanosine + Diphosphate (R09397, EC 2.7.7.68). Catalysed by 2-phospho-L-lactate/phosphoenolpyruvate guanylyltransferase: cofC (J7W08_07790).
4) (2S)-Lactyl-2-diphospho-5'-guanosine + 7,8-Didemethyl-8-hydroxy-5-deazariboflavin => Coenzyme F420-0. 7,8-Didemethyl-8-hydroxy-5-deazariboflavin + (2S)-Lactyl-2-diphospho-5'-guanosine <=> Coenzyme F420-0 + GMP (R09398, EC 2.7.8.28). Catalysed by LPPG:FO 2-phospho-L-lactate transferase: J7W08_08440.
5) Coenzyme F420-0 => Coenzyme F420-1. Coenzyme F420-0 + GTP + L-Glutamate <=> Coenzyme F420-1 + GDP + Orthophosphate (R09399, EC 6.3.2.31). Catalysed by coenzyme F420-0:L-glutamate ligase / coenzyme F420-1:gamma-L-glutamate ligase: J7W08_11135.
6) Coenzyme F420-1 => Coenzyme F420. Coenzyme F420-1 + GTP + L-Glutamate <=> Coenzyme F420 + GDP + Orthophosphate (R09400, EC 6.3.2.34). Catalysed by coenzyme F420-0:L-glutamate ligase / coenzyme F420-1:gamma-L-glutamate ligase: J7W08_11135.

Reaction sequence 4
1) D-Glyceraldehyde 3-phosphate => (5-Formylfuran-3-yl)methyl phosphate. (5-Formylfuran-3-yl)methyl phosphate + Orthophosphate + 2 H2O <=> 2 D-Glyceraldehyde 3-phosphate (R10935, EC 4.2.3.153). Catalysed by (5-formylfuran-3-yl)methyl phosphate synthase: J7W08_09770.
2) (5-Formylfuran-3-yl)methyl phosphate => [5-(Aminomethyl)furan-3-yl]methyl phosphate. (5-Formylfuran-3-yl)methyl phosphate + L-Alanine <=> [5-(Aminomethyl)furan-3-yl]methyl phosphate + Pyruvate (R11038, EC 2.6.1.108). Catalysed by (5-formylfuran-3-yl)methyl phosphate transaminase: J7W08_05520.
3) [5-(Aminomethyl)furan-3-yl]methyl phosphate => [5-(Aminomethyl)furan-3-yl]methyl diphosphate. [5-(Aminomethyl)furan-3-yl]methyl phosphate + ATP <=> [5-(Aminomethyl)furan-3-yl]methyl diphosphate + ADP (R11039, EC 2.7.4.31). Catalysed by 5-(aminomethyl)-3-furanmethanol phosphate kinase: J7W08_07850.
4) New starting compound: L-Tyrosine => Tyramine. L-Tyrosine <=> Tyramine + CO2 (R00736, EC 4.1.1.25). Catalysed by tyrosine decarboxylase / aspartate 1-decarboxylase: mfnA (J7W08_10035).
5) Tyramine => gamma-Glutamyltyramine. ATP + Tyramine + L-Glutamate <=> ADP + Orthophosphate + gamma-Glutamyltyramine (R10902, EC 6.3.4.24). Catalysed by tyramine---L-glutamate ligase: J7W08_07840.
6) [5-(Aminomethyl)furan-3-yl]methyl diphosphate + gamma-Glutamyltyramine => (4-{4-[2-(gamma-L-Glutamylamino)ethyl]phenoxymethyl}furan-2-yl)methanamine. [5-(Aminomethyl)furan-3-yl]methyl diphosphate + gamma-Glutamyltyramine <=> (4-{4-[2-(gamma-L-Glutamylamino)ethyl]phenoxymethyl}furan-2-yl)methanamine + Diphosphate (R11040, EC 2.5.1.131). Catalysed by (4-(4-[2-(gamma-L-glutamylamino)ethyl]phenoxymethyl)furan-2-yl)methanamine synthase: J7W08_07845.

Reaction sequence 5
1) UMP <=> UDP. ATP + UMP <=> ADP + UDP (R00158, EC 2.7.4.22). Catalysed by uridylate kinase: J7W08_09365.
2) UDP <=> UTP. ATP + UDP <=> ADP + UTP (R00156, EC 2.7.4.6). Catalysed by nucleoside-diphosphate kinase: ndk (J7W08_02120).
3) UTP => CTP. ATP + UTP + Ammonia <=> ADP + Orthophosphate + CTP (R00571, EC 6.3.4.2). Catalysed by CTP synthase: pyrG (J7W08_07675). Alternatively: ATP + UTP + L-Glutamine + H2O <=> ADP + Orthophosphate + CTP + L-Glutamate (R00573, EC 6.3.4.2). Catalysed by CTP synthase: pyrG.
4) CTP <=> CDP. ATP + CDP <=> ADP + CTP (R00570, EC 2.7.4.6). Catalysed by nucleoside-diphosphate kinase: ndk.

Reaction sequence 6
1) GTP => (8S)-3',8-Cyclo-7,8-dihydroguanosine 5'-triphosphate. GTP + S-Adenosyl-L-methionine + Reduced acceptor <=> (8S)-3',8-Cyclo-7,8-dihydroguanosine 5'-triphosphate + 5'-Deoxyadenosine + L-Methionine + Acceptor (R09394, EC 4.1.99.22). Catalysed by GTP 3',8-cyclase: moaA (J7W08_11960).
2) (8S)-3',8-Cyclo-7,8-dihydroguanosine 5'-triphosphate => Precursor Z. (8S)-3',8-Cyclo-7,8-dihydroguanosine 5'-triphosphate + H2O <=> Precursor Z + Diphosphate (R11372, EC 4.6.1.17). Catalysed by cyclic pyranopterin monophosphate synthase: moaC (J7W08_10605).
3) Precursor Z => Molybdopterin. Precursor Z + 2 Thiocarboxy-[sulfur-carrier protein] <=> Molybdopterin + 2 Sulfur-carrier protein (R09395, EC 2.8.1.12). Catalysed by molybdopterin synthase catalytic subunit: J7W08_03420.
4) Molybdopterin => Adenylated molybdopterin. ATP + Molybdopterin <=> Diphosphate + Adenylated molybdopterin (R09726, EC 2.7.7.75). Catalysed by molybdopterin adenylyltransferase: J7W08_08495.
5) Adenylated molybdopterin => Molybdoenzyme molybdenum cofactor. Adenylated molybdopterin + Molybdate <=> Molybdoenzyme molybdenum cofactor + AMP + H2O (R09735, EC 2.10.1.1). Catalysed by molybdopterin molybdotransferase: J7W08_09145.

Reaction sequence 7 (genes listed for only part of it)
1) Glycine + NAD+ => ADP-5-ethyl-4-methylthiazole-2-carboxylate. NAD+ + Glycine + Hydrogen sulfide <=> Nicotinamide + ADP-5-ethyl-4-methylthiazole-2-carboxylate + 3 H2O (R12026, EC 2.4.2.59). Catalysed by sulfide-dependent adenosine diphosphate thiazole synthase: J7W08_02430, J7W08_11625.
2) ADP-5-ethyl-4-methylthiazole-2-carboxylate => 2-(2-Carboxy-4-methylthiazol-5-yl)ethyl phosphate. Reaction R10711. No gene is listed for this step.
3) New starting compound: Aminoimidazole ribotide => 4-Amino-2-methyl-5-(phosphooxymethyl)pyrimidine. Aminoimidazole ribotide + S-Adenosyl-L-methionine <=> 4-Amino-2-methyl-5-(phosphooxymethyl)pyrimidine + 5'-Deoxyadenosine + L-Methionine + Formate + CO (R03472, EC 4.1.99.17). Catalysed by phosphomethylpyrimidine synthase: thiC (J7W08_05660), thiC (J7W08_09000), thiC (J7W08_10475).
4) 4-Amino-2-methyl-5-(phosphooxymethyl)pyrimidine => 4-Amino-5-hydroxymethyl-2-methylpyrimidine diphosphate. ATP + 4-Amino-2-methyl-5-(phosphooxymethyl)pyrimidine <=> ADP + 4-Amino-5-hydroxymethyl-2-methylpyrimidine diphosphate (R04509, EC 2.7.4.7). Catalysed by hydroxymethylpyrimidine kinase / phosphomethylpyrimidine kinase / thiamine-phosphate diphosphorylase: thiD (J7W08_11920).
5) 4-Amino-5-hydroxymethyl-2-methylpyrimidine diphosphate + 2-(2-Carboxy-4-methylthiazol-5-yl)ethyl phosphate => Thiamin monophosphate. 4-Amino-5-hydroxymethyl-2-methylpyrimidine diphosphate + 2-(2-Carboxy-4-methylthiazol-5-yl)ethyl phosphate <=> Thiamin monophosphate + Diphosphate + CO2 (R10712, EC 2.5.1.3). Catalysed by hydroxymethylpyrimidine kinase / phosphomethylpyrimidine kinase / thiamine-phosphate diphosphorylase: thiD.
6) Thiamin monophosphate => Thiamin diphosphate. ATP + Thiamin monophosphate <=> ADP + Thiamin diphosphate (R00617, EC 2.7.4.16). Catalysed by thiamine-monophosphate kinase: thiL (J7W08_11715).

Reaction sequence 8
1) IMP => N6-(1,2-Dicarboxyethyl)-AMP. GTP + IMP + L-Aspartate <=> GDP + Orthophosphate + N6-(1,2-Dicarboxyethyl)-AMP (R01135, EC 6.3.4.4). Catalysed by adenylosuccinate synthase: J7W08_01570.
2) N6-(1,2-Dicarboxyethyl)-AMP => AMP. N6-(1,2-Dicarboxyethyl)-AMP <=> Fumarate + AMP (R01083, EC 4.3.2.2). Catalysed by adenylosuccinate lyase: J7W08_07015.
3) AMP => ADP. ATP + AMP <=> 2 ADP (R00127, EC 2.7.4.3). Catalysed by adenylate kinase: J7W08_01085; adenylate kinase: J7W08_00585.
4) ADP => ATP. ATP + NDP <=> ADP + Nucleoside triphosphate (R00331, EC 2.7.4.6). Catalysed by nucleoside-diphosphate kinase: ndk.

Reaction sequence 9
1) Sirohydrochlorin => Nickel-sirohydrochlorin. Sirohydrochlorin + Nickel(2+) <=> Nickel-sirohydrochlorin + 2 H+ (R11626, EC 4.99.1.11). Catalysed by sirohydrochlorin cobalto/nickelchelatase: cfbA (J7W08_06395).
2) Nickel-sirohydrochlorin => Nickel-sirohydrochlorin a,c-diamide. Nickel-sirohydrochlorin + 2 ATP + 2 L-Glutamine + 2 H2O <=> Nickel-sirohydrochlorin a,c-diamide + 2 ADP + 2 L-Glutamate + 2 Orthophosphate (R11627, EC 6.3.5.12). Catalysed by Ni-sirohydrochlorin a,c-diamide synthase: cfbB (J7W08_06415).
3) Nickel-sirohydrochlorin a,c-diamide => 15,17(3)-Seco-F430-17(3)-acid. ATP + Nickel-sirohydrochlorin a,c-diamide + 3 Reduced acceptor + H2O <=> ADP + Orthophosphate + 15,17(3)-Seco-F430-17(3)-acid + 3 Acceptor (R11628, EC 6.3.3.7). Catalysed by Ni-sirohydrochlorin a,c-diamide reductive cyclase subunit CfbC: cfbC (J7W08_06410); Ni-sirohydrochlorin a,c-diamide reductive cyclase subunit CfbD: cfbD (J7W08_06405).
4) 15,17(3)-Seco-F430-17(3)-acid => Coenzyme F430. 15,17(3)-Seco-F430-17(3)-acid + ATP <=> Coenzyme F430 + ADP + Orthophosphate (R11629, EC 6.4.1.9). Catalysed by coenzyme F430 synthetase: cfbE (J7W08_06400).

Reaction sequence 10
1) Siroheme => 12,18-Didecarboxysiroheme. Siroheme <=> 12,18-Didecarboxysiroheme + 2 CO2 (R12000, EC 4.1.1.111). Catalysed by siroheme decarboxylase: J7W08_07265, J7W08_07270.
2) 12,18-Didecarboxysiroheme <=> Fe-coproporphyrin III (R12001). Catalysed by Fe-coproporphyrin III synthase: ahbC (J7W08_06825).
3) Fe-coproporphyrin III => Heme. Fe-coproporphyrin III + 2 S-Adenosyl-L-methionine <=> Heme + 2 CO2 + 2 5'-Deoxyadenosine + 2 L-Methionine (R12002, EC 1.3.98.6). Catalysed by AdoMet-dependent heme synthase: ahbD (J7W08_07370).

Reaction sequence 11 (genes listed for only part of it)
1) Uroporphyrinogen III => Precorrin 2. 2 S-Adenosyl-L-methionine + Uroporphyrinogen III <=> 2 S-Adenosyl-L-homocysteine + Precorrin 2 (R03194, EC 2.1.1.107). Catalysed by uroporphyrin-III C-methyltransferase: cobA (J7W08_06835).
2) Precorrin 2 => Sirohydrochlorin. Precorrin 2 + NAD+ <=> Sirohydrochlorin + NADH + H+ (R03947, EC 1.3.1.76). Catalysed by precorrin-2 dehydrogenase: J7W08_07260.
3) Sirohydrochlorin => Cobalt-sirohydrochlorin. Sirohydrochlorin + Cobalt ion <=> Cobalt-sirohydrochlorin + 2 H+ (R05807, EC 4.99.1.3). Catalysed by sirohydrochlorin cobalto/nickelchelatase: cfbA.
4) Cobalt-sirohydrochlorin => Cobalt-factor III. Cobalt-sirohydrochlorin + S-Adenosyl-L-methionine <=> Cobalt-factor III + S-Adenosyl-L-homocysteine (R05808, EC 2.1.1.151). Catalysed by precorrin-2/cobalt-factor-2 C20-methyltransferase: J7W08_00545.
5) Cobalt-factor III => Cobalt-precorrin 4. S-Adenosyl-L-methionine + Cobalt-factor III + Reduced acceptor <=> S-Adenosyl-L-homocysteine + Cobalt-precorrin 4 + Acceptor (R11580, EC 2.1.1.272). Catalysed by precorrin-3B C17-methyltransferase / cobalt-factor III methyltransferase: cobJ (J7W08_00525).
6) Cobalt-precorrin 4 => Cobalt-precorrin 5A. Cobalt-precorrin 4 + S-Adenosyl-L-methionine <=> Cobalt-precorrin 5A + S-Adenosyl-L-homocysteine (R05810, EC 2.1.1.271). Catalysed by precorrin-4/cobalt-precorrin-4 C11-methyltransferase: cobM (J7W08_00540).
7) Cobalt-precorrin 5A => Cobalt-precorrin 5B. Cobalt-precorrin 5A + H2O <=> Cobalt-precorrin 5B + Acetaldehyde (R07772, EC 3.7.1.12). Catalysed by cobalt-precorrin 5A hydrolase: J7W08_00530, J7W08_00535.
8) Cobalt-precorrin 5B => Cobalt-precorrin 6. Cobalt-precorrin 5B + S-Adenosyl-L-methionine <=> Cobalt-precorrin 6 + S-Adenosyl-L-homocysteine (R07773, EC 2.1.1.195). Catalysed by cobalt-precorrin-5B (C1)-methyltransferase: J7W08_09915.
9) Cobalt-precorrin 6 => Cobalt-dihydro-precorrin 6. Reaction R05812. No gene is listed for this step.
10) Cobalt-dihydro-precorrin 6 => Cobalt-precorrin 7. Cobalt-dihydro-precorrin 6 + S-Adenosyl-L-methionine <=> Cobalt-precorrin 7 + S-Adenosyl-L-homocysteine + CO2 (R07774, EC 2.1.1.196). Catalysed by cobalt-precorrin-6B (C15)-methyltransferase: cbiT (J7W08_00550).
11) Cobalt-precorrin 7 => Cobalt-precorrin 8. Cobalt-precorrin 7 + S-Adenosyl-L-methionine <=> Cobalt-precorrin 8 + S-Adenosyl-L-homocysteine (R07775, EC 2.1.1.289). Catalysed by cobalt-precorrin-7 (C5)-methyltransferase: J7W08_09910.
12) Cobalt-precorrin 8 <=> Cobyrinate (R05814, EC 5.4.99.60). Catalysed by precorrin-8X/cobalt-precorrin-8 methylmutase: J7W08_00520.
13) Cobyrinate => Cob(II)yrinate a,c diamide. Cobyrinate + 2 L-Glutamine + 2 ATP + 2 H2O <=> Cob(II)yrinate a,c diamide + 2 L-Glutamate + 2 ADP + 2 Orthophosphate (R05815, EC 6.3.5.11). Catalysed by cobyrinic acid a,c-diamide synthase: J7W08_11965.

Reaction sequence 12 (genes listed for only part of it)
1) L-Glutamate => L-Glutamyl-tRNA(Glu). tRNA(Glu) + L-Glutamate + ATP <=> L-Glutamyl-tRNA(Glu) + Diphosphate + AMP (R05578, EC 6.1.1.17). Catalysed by glutamyl-tRNA synthetase: J7W08_00380.
2) L-Glutamyl-tRNA(Glu) => (S)-4-Amino-5-oxopentanoate. L-Glutamyl-tRNA(Glu) + NADPH + H+ <=> (S)-4-Amino-5-oxopentanoate + tRNA(Glu) + NADP+ (R04109, EC 1.2.1.70). Catalysed by glutamyl-tRNA reductase: J7W08_07255.
3) (S)-4-Amino-5-oxopentanoate => 5-Aminolevulinate. 5-Aminolevulinate <=> (S)-4-Amino-5-oxopentanoate (R02272, EC 5.4.3.8). Catalysed by glutamate-1-semialdehyde 2,1-aminomutase: hemL (J7W08_07245).
4) 5-Aminolevulinate => Porphobilinogen. 2 5-Aminolevulinate <=> Porphobilinogen + 2 H2O (R00036, EC 4.2.1.24). Catalysed by porphobilinogen synthase: hemB (J7W08_07250).
5) Porphobilinogen => Hydroxymethylbilane. 4 Porphobilinogen + H2O <=> Hydroxymethylbilane + 4 Ammonia (R00084, EC 2.5.1.61). Catalysed by hydroxymethylbilane synthase: hemC (J7W08_07240).
6) Hydroxymethylbilane => Uroporphyrinogen III. Hydroxymethylbilane <=> Uroporphyrinogen III + H2O (R03165, EC 4.2.1.75). Catalysed by uroporphyrinogen-III synthase: J7W08_06830.
7) Uroporphyrinogen III => Coproporphyrinogen III. Uroporphyrinogen III <=> Coproporphyrinogen III + 4 CO2 (R03197, EC 4.1.1.37). Catalysed by uroporphyrinogen decarboxylase: J7W08_04540.
8) Coproporphyrinogen III => Protoporphyrinogen IX. Reaction R03220 or R06895. No gene is listed for this step.
9) Protoporphyrinogen IX => Protoporphyrin. Reaction R03222 or R09489 or R12605. No gene is listed for this step.
10) Protoporphyrin => Heme. Reaction R00310. No gene is listed for this step.

Reaction sequence 13 (genes listed for only part of it)
1) Uroporphyrinogen III => Precorrin 2. Reaction R03194 (cobA), as in step 1 of reaction sequence 11.
2) Precorrin 2 => Precorrin 3A. S-Adenosyl-L-methionine + Precorrin 2 <=> S-Adenosyl-L-homocysteine + Precorrin 3A + H+ (R03948, EC 2.1.1.130). Catalysed by precorrin-2/cobalt-factor-2 C20-methyltransferase: J7W08_00545.
3) Precorrin 3A => Precorrin 3B. Reaction R05217. No gene is listed for this step.
4) Precorrin 3B => Precorrin 4. S-Adenosyl-L-methionine + Precorrin 3B <=> S-Adenosyl-L-homocysteine + Precorrin 4 (R05180, EC 2.1.1.131). Catalysed by precorrin-3B C17-methyltransferase / cobalt-factor III methyltransferase: cobJ.
5) Precorrin 4 => Precorrin 5. S-Adenosyl-L-methionine + Precorrin 4 <=> S-Adenosyl-L-homocysteine + Precorrin 5 (R05181, EC 2.1.1.133). Catalysed by precorrin-4/cobalt-precorrin-4 C11-methyltransferase: cobM.
6) Precorrin 5 => Precorrin 6X. Reaction R05219. No gene is listed for this step.
7) Precorrin 6X => Precorrin 6Y. Reaction R05150. No gene is listed for this step.
8) Precorrin 6Y => Precorrin 8X. Reaction R05149. No gene is listed for this step.
9) Precorrin 8X <=> Hydrogenobyrinate (R05177, EC 5.4.99.61). Catalysed by precorrin-8X/cobalt-precorrin-8 methylmutase: J7W08_00520.
10) Hydrogenobyrinate => Hydrogenobyrinate a,c diamide. Hydrogenobyrinate + 2 L-Glutamine + 2 ATP + 2 H2O <=> Hydrogenobyrinate a,c diamide + 2 Orthophosphate + 2 L-Glutamate + 2 ADP (R05224, EC 6.3.5.9). Catalysed by cobyrinic acid a,c-diamide synthase: J7W08_11965.
11) Hydrogenobyrinate a,c diamide => Cob(II)yrinate a,c diamide. Hydrogenobyrinate a,c diamide + Cobalt ion + ATP + H2O <=> Cob(II)yrinate a,c diamide + Orthophosphate + ADP + H+ (R05227, EC 6.6.1.2). Catalysed by cobaltochelatase CobN: cobN (J7W08_03335).

Reaction sequence 14 (genes listed for only part of it)
1) L-Aspartate => Iminoaspartate. L-Aspartate + NAD+ <=> Iminoaspartate + NADH + H+ (R07410, EC 1.4.1.21). Catalysed by aspartate dehydrogenase: J7W08_09795. Alternatively: L-Aspartate + NADP+ <=> Iminoaspartate + NADPH + H+ (R07407, EC 1.4.1.21). Catalysed by aspartate dehydrogenase: J7W08_09795.
2) Iminoaspartate => Quinolinate. Quinolinate + 2 H2O + Orthophosphate <=> Iminoaspartate + Glycerone phosphate (R04292, EC 2.5.1.72). Catalysed by quinolinate synthase: nadA (J7W08_03885), nadA (J7W08_09790).
3) Quinolinate => Nicotinate D-ribonucleotide. Nicotinate D-ribonucleotide + Diphosphate + CO2 <=> Quinolinate + 5-Phospho-alpha-D-ribose 1-diphosphate (R03348, EC 2.4.2.19). Catalysed by nicotinate-nucleotide pyrophosphorylase (carboxylating): J7W08_02590, nadC (J7W08_09800).
4) Nicotinate D-ribonucleotide => Deamino-NAD+. Reaction R03005. No gene is listed for this step.
5) Deamino-NAD+ => NAD+. ATP + Deamino-NAD+ + Ammonia <=> AMP + Diphosphate + NAD+ (R00189, EC 6.3.1.5). Catalysed by NAD+ synthase: nadE (J7W08_05600), J7W08_10380.

Reaction sequence 15 (genes listed for only part of it)
1) GTP => 2,5-Diamino-6-(5-phospho-D-ribosylamino)pyrimidin-4(3H)-one. Reaction R00425. No gene is listed for this step.
2) 2,5-Diamino-6-(5-phospho-D-ribosylamino)pyrimidin-4(3H)-one => 2,5-Diamino-6-(5-phospho-D-ribitylamino)pyrimidin-4(3H)-one. 2,5-Diamino-6-(5-phospho-D-ribosylamino)pyrimidin-4(3H)-one + NADH + H+ <=> 2,5-Diamino-6-(5-phospho-D-ribitylamino)pyrimidin-4(3H)-one + NAD+ (R09375, EC 1.1.1.302). Catalysed by 2,5-diamino-6-(ribosylamino)-4(3H)-pyrimidinone 5'-phosphate reductase: J7W08_00505, J7W08_05105. Alternatively: 2,5-Diamino-6-(5-phospho-D-ribosylamino)pyrimidin-4(3H)-one + NADPH + H+ <=> 2,5-Diamino-6-(5-phospho-D-ribitylamino)pyrimidin-4(3H)-one + NADP+ (R09376, EC 1.1.1.302). Catalysed by 2,5-diamino-6-(ribosylamino)-4(3H)-pyrimidinone 5'-phosphate reductase: J7W08_00505, J7W08_05105.
3) 2,5-Diamino-6-(5-phospho-D-ribitylamino)pyrimidin-4(3H)-one => 5-Amino-6-(5'-phospho-D-ribitylamino)uracil. Reaction R09377. No gene is listed for this step.
4) 5-Amino-6-(5'-phospho-D-ribitylamino)uracil => 5-Amino-6-(1-D-ribitylamino)uracil. Reaction R07280. No gene is listed for this step.
5) New starting compound: D-Ribulose 5-phosphate => L-3,4-Dihydroxybutan-2-one 4-phosphate. D-Ribulose 5-phosphate <=> L-3,4-Dihydroxybutan-2-one 4-phosphate + Formate (R07281, EC 4.1.99.12). Catalysed by 3,4-dihydroxy 2-butanone 4-phosphate synthase: ribB (J7W08_09980).
6) 5-Amino-6-(1-D-ribitylamino)uracil + L-3,4-Dihydroxybutan-2-one 4-phosphate => 6,7-Dimethyl-8-(D-ribityl)lumazine. 5-Amino-6-(1-D-ribitylamino)uracil + L-3,4-Dihydroxybutan-2-one 4-phosphate <=> 6,7-Dimethyl-8-(D-ribityl)lumazine + 2 H2O + Orthophosphate (R04457, EC 2.5.1.78). Catalysed by 6,7-dimethyl-8-ribityllumazine synthase: J7W08_03165.
7) 6,7-Dimethyl-8-(D-ribityl)lumazine => Riboflavin. 2 6,7-Dimethyl-8-(D-ribityl)lumazine <=> Riboflavin + 5-Amino-6-(1-D-ribitylamino)uracil (R00066, EC 2.5.1.9). Catalysed by riboflavin synthase: ribC (J7W08_03095).
8) Riboflavin => FMN. Reaction R00549. No gene is listed for this step.
9) FMN => FAD. Reaction R00161. No gene is listed for this step.

Reaction sequence 16 (genes listed for only part of it)
1) 3-Methyl-2-oxobutanoic acid => 2-Dehydropantoate. Reaction R01226. No gene is listed for this step.
2) 2-Dehydropantoate => (R)-Pantoate. Reaction R02472. No gene is listed for this step.
3) (R)-Pantoate => (R)-4-Phosphopantoate. ATP + (R)-Pantoate <=> ADP + (R)-4-Phosphopantoate (R09378, EC 2.7.1.169). Catalysed by pantoate kinase: J7W08_07130.
4) (R)-4-Phosphopantoate => D-4'-Phosphopantothenate. ATP + (R)-4-Phosphopantoate + beta-Alanine <=> AMP + Diphosphate + D-4'-Phosphopantothenate (R09379, EC 6.3.2.36). Catalysed by 4-phosphopantoate---beta-alanine ligase: J7W08_07120.
5) D-4'-Phosphopantothenate => (R)-4'-Phosphopantothenoyl-L-cysteine. CTP + D-4'-Phosphopantothenate + L-Cysteine <=> CMP + Diphosphate + (R)-4'-Phosphopantothenoyl-L-cysteine (R04231, EC 6.3.2.5). Catalysed by phosphopantothenoylcysteine decarboxylase / phosphopantothenate---cysteine ligase: coaBC (J7W08_07135).
6) (R)-4'-Phosphopantothenoyl-L-cysteine => Pantetheine 4'-phosphate. (R)-4'-Phosphopantothenoyl-L-cysteine <=> Pantetheine 4'-phosphate + CO2 (R03269, EC 4.1.1.36). Catalysed by phosphopantothenoylcysteine decarboxylase / phosphopantothenate---cysteine ligase: coaBC.
7) Pantetheine 4'-phosphate => Dephospho-CoA. ATP + Pantetheine 4'-phosphate <=> Diphosphate + Dephospho-CoA (R03035, EC 2.7.7.3). Catalysed by pantetheine-phosphate adenylyltransferase: J7W08_07890, J7W08_11330.
8) Dephospho-CoA => CoA. GTP + Dephospho-CoA <=> GDP + CoA (R12608, EC 2.7.1.237). Catalysed by GTP-dependent dephospho-CoA kinase: J7W08_00185.

Reaction sequence 17 (genes listed for only part of it)
1) Tetrahydrofolate => 5,10-Methylenetetrahydrofolate. 5,10-Methylenetetrahydrofolate + Glycine + H2O <=> Tetrahydrofolate + L-Serine (R00945, EC 2.1.2.1). Catalysed by glycine hydroxymethyltransferase: J7W08_10400.
2) 5,10-Methylenetetrahydrofolate <=> 5,10-Methenyltetrahydrofolate. 5,10-Methylenetetrahydrofolate + NADP+ <=> 5,10-Methenyltetrahydrofolate + NADPH (R01220, EC 1.5.1.5). Catalysed by methylenetetrahydrofolate dehydrogenase (NADP+) / methenyltetrahydrofolate cyclohydrolase: J7W08_10405.
3) 5,10-Methenyltetrahydrofolate <=> 10-Formyltetrahydrofolate. 5,10-Methenyltetrahydrofolate + H2O <=> 10-Formyltetrahydrofolate + H+ (R01655, EC 3.5.4.9). Catalysed by methylenetetrahydrofolate dehydrogenase (NADP+) / methenyltetrahydrofolate cyclohydrolase: J7W08_10405.
4) 10-Formyltetrahydrofolate => Tetrahydrofolate. Reaction R00943. No gene is listed for this step.

Further reactions
3-Ketoglutaryl-[acp] methyl ester => 3-Hydroxyglutaryl-[acp] methyl ester. 3-Ketoglutaryl-[acp] methyl ester + NADPH + H+ <=> 3-Hydroxyglutaryl-[acp] methyl ester + NADP+ (R10116, EC 1.1.1.100). Catalysed by 3-oxoacyl-[acyl-carrier protein] reductase: J7W08_05605.
3-Ketopimeloyl-[acp] methyl ester => 3-Hydroxypimeloyl-[acp] methyl ester. 3-Ketopimeloyl-[acp] methyl ester + NADPH + H+ <=> 3-Hydroxypimeloyl-[acp] methyl ester + NADP+ (R10120, EC 1.1.1.100). Catalysed by 3-oxoacyl-[acyl-carrier protein] reductase: J7W08_05605.
Adenylyl-[sulfur-carrier protein] => Thiocarboxy-[sulfur-carrier protein]. [Enzyme]-S-sulfanylcysteine + Adenylyl-[sulfur-carrier protein] + Reduced acceptor <=> AMP + Thiocarboxy-[sulfur-carrier protein] + [Enzyme]-cysteine + Acceptor (R07461, EC 2.8.1.4). Catalysed by tRNA uracil 4-sulfurtransferase: thiI (J7W08_07965).
4-Hydroxy-3-polyprenylbenzoate => 2-Polyprenylphenol. 2-Polyprenylphenol + CO2 <=> 4-Hydroxy-3-polyprenylbenzoate (R04985, EC 4.1.1.98). Catalysed by flavin prenyltransferase: J7W08_08455.
Adenosyl cobyrinate a,c diamide => Adenosyl cobyrinate hexaamide. Adenosyl cobyrinate a,c diamide + 4 L-Glutamine + 4 ATP + 4 H2O <=> Adenosyl cobyrinate hexaamide + 4 L-Glutamate + 4 Orthophosphate + 4 ADP (R05225, EC 6.3.5.10). Catalysed by adenosylcobyric acid synthase: J7W08_00555.
Adenosyl cobyrinate hexaamide => Adenosyl cobinamide. ATP + Adenosyl cobyrinate hexaamide + (R)-1-Aminopropan-2-ol <=> ADP + Orthophosphate + Adenosyl cobinamide (R07302, EC 6.3.1.10). Catalysed by adenosylcobinamide-phosphate synthase: J7W08_11540.
Adenosyl cobyrinate hexaamide => Adenosyl cobinamide phosphate. Adenosyl cobyrinate hexaamide + D-1-Aminopropan-2-ol O-phosphate + ATP <=> Adenosyl cobinamide phosphate + ADP + Orthophosphate (R06529, EC 6.3.1.10). Catalysed by adenosylcobinamide-phosphate synthase: J7W08_11540.
Adenosine-GDP-cobinamide + alpha-Ribazole => Cobamide coenzyme. Cobamide coenzyme + GMP <=> Adenosine-GDP-cobinamide + alpha-Ribazole (R05223, EC 2.7.8.26). Catalysed by adenosylcobinamide-GDP ribazoletransferase: cobS (J7W08_11550).
D-Mannose 1-phosphate => GDP-mannose. GTP + D-Mannose 1-phosphate <=> Diphosphate + GDP-mannose (R00885, EC 2.7.7.13). Catalysed by mannose-1-phosphate guanylyltransferase: J7W08_00030.
6-(Hydroxymethyl)-7,8-dihydropterin => Dihydropteroate. 6-(Hydroxymethyl)-7,8-dihydropterin + 4-Aminobenzoate <=> Dihydropteroate + H2O (R03066, EC 2.5.1.15). Catalysed by dihydropteroate synthase: folP (J7W08_10410).
6-Hydroxymethyl-7,8-dihydropterin diphosphate => Dihydropteroate. 6-Hydroxymethyl-7,8-dihydropterin diphosphate + 4-Aminobenzoate <=> Diphosphate + Dihydropteroate (R03067, EC 2.5.1.15). Catalysed by dihydropteroate synthase: folP.
D-Glucose 1-phosphate => UDP-glucose. UTP + D-Glucose 1-phosphate <=> Diphosphate + UDP-glucose (R00289, EC 2.7.7.9). Catalysed by UTP--glucose-1-phosphate uridylyltransferase: galU (J7W08_09415).
UDP-glucose => UDP-glucuronate. UDP-glucose + H2O + 2 NAD+ <=> UDP-glucuronate + 2 NADH + 2 H+ (R00286, EC 1.1.1.22). Catalysed by UDPglucose 6-dehydrogenase: J7W08_10320.
3-Sulfopyruvate => Sulfoacetaldehyde. 3-Sulfopyruvate <=> Sulfoacetaldehyde + CO2 (R05774, EC 4.1.1.79). Catalysed by sulfopyruvate decarboxylase subunit alpha: comD (J7W08_08680); sulfopyruvate decarboxylase subunit beta: comE (J7W08_08685).
L-Valine <=> 3-Methyl-2-oxobutanoic acid. L-Valine + 2-Oxoglutarate <=> 3-Methyl-2-oxobutanoic acid + L-Glutamate (R01214, EC 2.6.1.42). Catalysed by branched-chain amino acid aminotransferase: ilvE (J7W08_09150).
L-Aspartate => beta-Alanine. L-Aspartate <=> beta-Alanine + CO2 (R00489, EC 4.1.1.11). Catalysed by tyrosine decarboxylase / aspartate 1-decarboxylase: mfnA.
3-Aminopropanal => beta-Alanine. 3-Aminopropanal + NAD+ + H2O <=> beta-Alanine + NADH + H+ (R00904, EC 1.2.1.3). Catalysed by aldehyde dehydrogenase (NAD+): J7W08_04575.
D-Ribose 5-phosphate + D-Glyceraldehyde 3-phosphate + L-Glutamine => Pyridoxal phosphate. D-Ribose 5-phosphate + D-Glyceraldehyde 3-phosphate + L-Glutamine <=> Pyridoxal phosphate + L-Glutamate + 3 H2O + Orthophosphate (R10089, EC 4.3.3.6). Catalysed by pyridoxal 5'-phosphate synthase pdxS subunit: pdxS (J7W08_03790); pyridoxal 5'-phosphate synthase pdxT subunit: pdxT (J7W08_03795).
7,8-Dihydroneopterin 3'-triphosphate => 6-Pyruvoyltetrahydropterin. 7,8-Dihydroneopterin 3'-triphosphate <=> 6-Pyruvoyltetrahydropterin + Triphosphate (R04286, EC 4.2.3.12). Catalysed by 6-pyruvoyltetrahydropterin/6-carboxytetrahydropterin synthase: queD (J7W08_07615).
4-Methyl-5-(2-phosphooxyethyl)thiazole + 4-Amino-5-hydroxymethyl-2-methylpyrimidine diphosphate => Thiamin monophosphate. 4-Amino-5-hydroxymethyl-2-methylpyrimidine diphosphate + 4-Methyl-5-(2-phosphooxyethyl)thiazole <=> Diphosphate + Thiamin monophosphate (R03223, EC 2.5.1.3). Catalysed by hydroxymethylpyrimidine kinase / phosphomethylpyrimidine kinase / thiamine-phosphate diphosphorylase: thiD.
NAD+ => NADP+. ATP + NAD+ <=> ADP + NADP+ (R00104, EC 2.7.1.23). Catalysed by NAD+ kinase: J7W08_02755.
6-Hydroxymethyl-7,8-dihydropterin diphosphate => N-[(7,8-Dihydropterin-6-yl)methyl]-4-(beta-D-ribofuranosyl)aniline 5'-phosphate. 6-Hydroxymethyl-7,8-dihydropterin diphosphate + 4-(beta-D-Ribofuranosyl)aniline 5'-phosphate <=> N-[(7,8-Dihydropterin-6-yl)methyl]-4-(beta-D-ribofuranosyl)aniline 5'-phosphate + Diphosphate (R10339, EC 2.5.1.105). Catalysed by 7,8-dihydropterin-6-yl-methyl-4-(beta-D-ribofuranosyl)aminobenzene 5'-phosphate synthase: J7W08_11475.
4-Amino-5-hydroxymethyl-2-methylpyrimidine => 4-Amino-2-methyl-5-(phosphooxymethyl)pyrimidine. ATP + 4-Amino-5-hydroxymethyl-2-methylpyrimidine <=> ADP + 4-Amino-2-methyl-5-(phosphooxymethyl)pyrimidine (R03471, EC 2.7.1.49). Catalysed by hydroxymethylpyrimidine kinase / phosphomethylpyrimidine kinase / thiamine-phosphate diphosphorylase: thiD.
L-Methionine => S-Adenosyl-L-methionine. Orthophosphate + Diphosphate + S-Adenosyl-L-methionine <=> ATP + L-Methionine + H2O (R00177, EC 2.5.1.6). Catalysed by S-adenosylmethionine synthetase: J7W08_08030.
Nicotinate => Nicotinate D-ribonucleotide. Nicotinate D-ribonucleotide + Diphosphate + ADP + Orthophosphate <=> Nicotinate + 5-Phospho-alpha-D-ribose 1-diphosphate + ATP + H2O + H+ (R01724, EC 6.3.4.21). Catalysed by nicotinate phosphoribosyltransferase: pncB (J7W08_05070).
5,6,7,8-Tetrahydromethanopterin => Tetrahydrosarcinapterin. ATP + 5,6,7,8-Tetrahydromethanopterin + L-Glutamate <=> ADP + Orthophosphate + Tetrahydrosarcinapterin (R09594, EC 6.3.2.33). Catalysed by tetrahydromethanopterin:alpha-L-glutamate ligase: J7W08_07655.
L-Cysteine => [Enzyme]-S-sulfanylcysteine. [Enzyme]-cysteine + L-Cysteine <=> [Enzyme]-S-sulfanylcysteine + L-Alanine (R07460, EC 2.8.1.7). Catalysed by cysteine desulfurase: J7W08_02435.

The pathway described above: Biosynthesis of cofactors - Methanococcoides orientis
KEGG pathway melo01240
Class: Pathway map

Modules complete in this genome
Adenine ribonucleotide biosynthesis, IMP => ADP,ATP (M00049)
De novo pyrimidine biosynthesis, glutamine (+ PRPP) => UMP (M00051)
Pyrimidine ribonucleotide biosynthesis, UMP => UDP/UTP,CDP/CTP (M00052)
F420 biosynthesis, archaea (M00378)
2-Oxocarboxylic acid chain extension, 2-oxoglutarate => 2-oxoadipate => 2-oxopimelate => 2-oxosuberate (M00608)
Heme biosynthesis, archaea, siroheme => heme (M00847)
Coenzyme F430 biosynthesis, sirohydrochlorin => coenzyme F430 (M00836)
Molybdenum cofactor biosynthesis, GTP => molybdenum cofactor (M00880)
Pyridoxal phosphate biosynthesis, R5P + glyceraldehyde-3P + glutamine => pyridoxal-P (M00916)
Methanofuran biosynthesis (M00935)
Thiamine biosynthesis, archaea, AIR (+ NAD+) => TMP/TPP (M00896)
